One subsystem of KBase model GCF_000007825.1, a genome-scale metabolic model of Bacillus cereus ATCC 14579: 6 reactions and 7 genes.
The model file names no subsystems; reactions are grouped by the subsystem or pathway that their identifiers have in BiGG, VMH, KEGG or MetaCyc, so a group may be only a fragment of its pathway.

- O2 + L-Tryptophan => H2O + CO2 + Indole-3-acetamide in the cytosol. L-Tryptophan:oxygen 2-oxidoreductase(decarboxylating) (EC 1.13.12.3), encoded by BC1925 and BC2016.
- H2O + Indole-3-acetamide => NH3 + Indoleacetate in the cytosol. Indole-3-acetamide amidohydrolase (EC 3.5.1.4), encoded by BC4034.
- H2O + 3-Hydroxy-L-kynurenine => L-Alanine + H+ + 3-Hydroxyanthranilate in the cytosol. 3-Hydroxy-L-kynurenine hydrolase (EC 3.7.1.3), encoded by BC2759.
- H+ + Indolepyruvate => CO2 + Indoleacetaldehyde in the cytosol. 3-(indol-3-yl)pyruvate carboxy-lyase [(2-indol-3-yl)acetaldehyde-forming] (EC 4.1.1.43, 4.1.1.74), encoded by BC2433.
- O2 + L-Tryptophan => N-Formylkynurenine in the cytosol. L-tryptophan:oxygen 2,3-oxidoreductase (decyclizing) (EC 1.13.11.11, 1.13.11.52), encoded by BC2757.
- H2O + N-Formylkynurenine <=> Formate + H+ + L-Kynurenine in the cytosol. N-Formyl-L-kynurenine amidohydrolase (EC 3.5.1.9), encoded by BC2758.

Genes: BC1925, BC2016, BC2759, BC2758, BC2433, BC4034, BC2757

Subsystem: Tryptophan metabolism